One subsystem of AGORA2 Mycobacterium abscessus M24, a genome-scale metabolic model of Mycobacterium abscessus M24, version 2.01: 149 reactions and 97 genes (part 1 of 2).
Reactions are grouped by the subsystem they have in other AGORA2 strains.

- 2-methylpropionyl-ACP,isobutyryl-ACP + proton + Malonyl-[acyl-carrier protein] → 4-methyl-3-oxo-pentanoyl-ACP + acyl carrier protein + Carbon dioxide in the cytoplasm. 2-methylpropionyl-ACPmalonyl-[acyl-carrier-protein] C-acyltransferase (decarboxylating) (EC 2.3.1.41), encoded by (UUG_RS11480 or UUG_RS06300) and (UUG_RS26215 or UUG_RS10110 or UUG_RS10880 or UUG_RS10870). MetaNetX MNXR47568.
- 4-methyl-3-oxo-pentanoyl-ACP + proton + Nicotinamide adenine dinucleotide phosphate - reduced ⇌ 4-methyl-3-hydroxy-pentanoyl-ACP + Nicotinamide adenine dinucleotide phosphate in the cytoplasm. 4-methyl-3-oxo-pentanoyl-ACPNADP+ oxidoreductase (EC 1.1.1.100), encoded by UUG_RS21275 or UUG_RS05565 or UUG_RS07230 or UUG_RS08505 or UUG_RS26575 or UUG_RS00275 or UUG_RS04960 or UUG_RS06820 or UUG_RS16160 or UUG_RS01795 or UUG_RS05570 or UUG_RS25410 or UUG_RS07715 or UUG_RS10890 or UUG_RS22585. MetaNetX MNXR27684.
- 3-methylbutanoyl-ACP,isovaleryl-ACP + proton + Malonyl-[acyl-carrier protein] → 5-methyl-3-oxo-hexanoyl-ACP + acyl carrier protein + Carbon dioxide in the cytoplasm. 3-methylbutanoyl-ACPmalonyl-[acyl-carrier-protein] C-acyltransferase (decarboxylating) (EC 2.3.1.41), encoded by (UUG_RS06300 or UUG_RS11480) and (UUG_RS26215 or UUG_RS10880 or UUG_RS10110 or UUG_RS10870). MetaNetX MNXR47561.
- 5-methyl-3-oxo-hexanoyl-ACP + proton + Nicotinamide adenine dinucleotide phosphate - reduced ⇌ 5-methyl-3-hydroxy-hexanoyl-ACP + Nicotinamide adenine dinucleotide phosphate in the cytoplasm. 5-methyl-3-oxo-hexanoyl-ACPNADP+ oxidoreductase (EC 1.1.1.100), encoded by UUG_RS05565 or UUG_RS21275 or UUG_RS26575 or UUG_RS08505 or UUG_RS07230 or UUG_RS06820 or UUG_RS04960 or UUG_RS00275 or UUG_RS16160 or UUG_RS01795 or UUG_RS25410 or UUG_RS07715 or UUG_RS05570 or UUG_RS10890 or UUG_RS22585. MetaNetX MNXR27659.
- 5-methyl-3-hydroxy-hexanoyl-ACP → 5-methyl-trans-hex-2-enoyl-ACP + Water in the cytoplasm. 5-methyl-3-hydroxy-hexanoyl-ACP hydro-lyase (EC 4.2.1.59), no gene assigned. MetaNetX MNXR27660.
- 5-methyl-trans-hex-2-enoyl-ACP + proton + Nicotinamide adenine dinucleotide phosphate - reduced → 5-methyl-hexanoyl-ACP + Nicotinamide adenine dinucleotide phosphate in the cytoplasm. 5mthex2eACP[c][e]:nad[c]P+ oxidoreductase (A-specific) (EC 1.3.1.10), encoded by UUG_RS04510. MetaNetX MNXR27661.
- 5-methyl-hexanoyl-ACP + proton + Malonyl-[acyl-carrier protein] → 7-methyl-3-oxo-octanoyl-ACP + acyl carrier protein + Carbon dioxide in the cytoplasm. 5-methyl-hexanoyl-ACPmalonyl-[acyl-carrier-protein] C-acyltransferase (decarboxylating) (EC 2.3.1.41), encoded by (UUG_RS10110 or UUG_RS10880 or UUG_RS10870 or UUG_RS26215) and (UUG_RS11480 or UUG_RS06300). MetaNetX MNXR47562.
- 7-methyl-3-oxo-octanoyl-ACP + proton + Nicotinamide adenine dinucleotide phosphate - reduced ⇌ 7-methyl-3-hydroxy-octanoyl-ACP + Nicotinamide adenine dinucleotide phosphate in the cytoplasm. 7-methyl-3-oxo-octanoyl-ACPNADP+ oxidoreductase (EC 1.1.1.100), encoded by UUG_RS01795 or UUG_RS16160 or UUG_RS07715 or UUG_RS25410 or UUG_RS05570 or UUG_RS10890 or UUG_RS22585 or UUG_RS05565 or UUG_RS21275 or UUG_RS26575 or UUG_RS08505 or UUG_RS07230 or UUG_RS06820 or UUG_RS04960 or UUG_RS00275. MetaNetX MNXR27663.
- 7-methyl-3-hydroxy-octanoyl-ACP → 7-methyl-trans-oct-2-enoyl-ACP + Water in the cytoplasm. 7-methyl-3-hydroxy-octanoyl-ACP hydro-lyase (EC 4.2.1.59), no gene assigned. MetaNetX MNXR27664.
- 7-methyl-trans-oct-2-enoyl-ACP + proton + Nicotinamide adenine dinucleotide phosphate - reduced → 7-methyl-octanoyl-ACP + Nicotinamide adenine dinucleotide phosphate in the cytoplasm. 7mtoct2eACP[c][e]:nad[c]P+ oxidoreductase (A-specific) (EC 1.3.1.10), encoded by UUG_RS04510. MetaNetX MNXR27665.
- 7-methyl-octanoyl-ACP + proton + Malonyl-[acyl-carrier protein] → 9-methyl-3-oxo-decanoyl-ACP + acyl carrier protein + Carbon dioxide in the cytoplasm. 7-methyl-octanoyl-ACPmalonyl-[acyl-carrier-protein] C-acyltransferase (decarboxylating) (EC 2.3.1.41), encoded by (UUG_RS06300 or UUG_RS11480) and (UUG_RS10110 or UUG_RS10880 or UUG_RS10870 or UUG_RS26215). MetaNetX MNXR47563.
- 9-methyl-3-oxo-decanoyl-ACP + proton + Nicotinamide adenine dinucleotide phosphate - reduced ⇌ 9-methyl-3-hydroxy-decanoyl-ACP + Nicotinamide adenine dinucleotide phosphate in the cytoplasm. 9-methyl-3-oxo-decanoyl-ACPNADP+ oxidoreductase (EC 1.1.1.100), encoded by UUG_RS06820 or UUG_RS00275 or UUG_RS04960 or UUG_RS26575 or UUG_RS08505 or UUG_RS07230 or UUG_RS05565 or UUG_RS21275 or UUG_RS22585 or UUG_RS10890 or UUG_RS25410 or UUG_RS07715 or UUG_RS05570 or UUG_RS16160 or UUG_RS01795. MetaNetX MNXR27667.
- 9-methyl-3-hydroxy-decanoyl-ACP → 9-methyl-trans-dec-2-enoyl-ACP + Water in the cytoplasm. 9-methyl-3-hydroxy-decanoyl-ACP hydro-lyase (EC 4.2.1.59), no gene assigned. MetaNetX MNXR27668.
- 9-methyl-trans-dec-2-enoyl-ACP + proton + Nicotinamide adenine dinucleotide phosphate - reduced → 9-methyl-decanoyl-ACP + Nicotinamide adenine dinucleotide phosphate in the cytoplasm. 9mtdec2eACP[c][e]:nad[c]P+ oxidoreductase (A-specific (EC 1.3.1.10), encoded by UUG_RS04510. MetaNetX MNXR27669.
- 9-methyl-decanoyl-ACP + proton + Malonyl-[acyl-carrier protein] → 11-methyl-3-oxo-dodecanoyl-ACP + acyl carrier protein + Carbon dioxide in the cytoplasm. 9-methyl-decanoyl-ACPmalonyl-[acyl-carrier-protein] C-acyltransferase (decarboxylating) (EC 2.3.1.41), encoded by (UUG_RS26215 or UUG_RS10880 or UUG_RS10110 or UUG_RS10870) and (UUG_RS11480 or UUG_RS06300). MetaNetX MNXR47564.
- 11-methyl-3-oxo-dodecanoyl-ACP + proton + Nicotinamide adenine dinucleotide phosphate - reduced ⇌ 11-methyl-3-hydroxy-dodecanoyl-ACP + Nicotinamide adenine dinucleotide phosphate in the cytoplasm. 11-methyl-3-oxo-dodecanoyl-ACPNADP+ oxidoreductase (EC 1.1.1.100), encoded by UUG_RS10890 or UUG_RS22585 or UUG_RS16160 or UUG_RS01795 or UUG_RS25410 or UUG_RS07715 or UUG_RS05570 or UUG_RS06820 or UUG_RS04960 or UUG_RS00275 or UUG_RS05565 or UUG_RS21275 or UUG_RS26575 or UUG_RS08505 or UUG_RS07230. MetaNetX MNXR27671.
- 11-methyl-3-hydroxy-dodecanoyl-ACP → 11-methyl-trans-dodec-2-enoyl-ACP + Water in the cytoplasm. 11-methyl-3-hydroxy-dodecanoyl-ACP hydro-lyase (EC 4.2.1.59), no gene assigned. MetaNetX MNXR27672.
- 11-methyl-trans-dodec-2-enoyl-ACP + proton + Nicotinamide adenine dinucleotide phosphate - reduced → 11-methyl-dodecanoyl-ACP + Nicotinamide adenine dinucleotide phosphate in the cytoplasm. 11mtddec2eACP[c][e]:nad[c]P+ oxidoreductase (A-specific) (EC 1.3.1.10), encoded by UUG_RS04510. MetaNetX MNXR27673.
- 11-methyl-dodecanoyl-ACP + proton + Malonyl-[acyl-carrier protein] → 13-methyl-3-oxo-tetra-decanoyl-ACP + acyl carrier protein + Carbon dioxide in the cytoplasm. 11-methyl-dodecanoyl-ACPmalonyl-[acyl-carrier-protein] C-acyltransferase (decarboxylating) (EC 2.3.1.41), encoded by (UUG_RS06300 or UUG_RS11480) and (UUG_RS10880 or UUG_RS10110 or UUG_RS10870 or UUG_RS26215). MetaNetX MNXR47565.
- 13-methyl-3-oxo-tetra-decanoyl-ACP + proton + Nicotinamide adenine dinucleotide phosphate - reduced ⇌ 13-methyl-3-hydroxy-tetra-decanoyl-ACP + Nicotinamide adenine dinucleotide phosphate in the cytoplasm. 13-methyl-3-oxo-tetra-decanoyl-ACPNADP+ oxidoreductase (EC 1.1.1.100), encoded by UUG_RS05565 or UUG_RS21275 or UUG_RS26575 or UUG_RS07230 or UUG_RS08505 or UUG_RS06820 or UUG_RS04960 or UUG_RS00275 or UUG_RS16160 or UUG_RS01795 or UUG_RS07715 or UUG_RS25410 or UUG_RS05570 or UUG_RS10890 or UUG_RS22585. MetaNetX MNXR27675.
- 13-methyl-3-hydroxy-tetra-decanoyl-ACP → 13-methyl-trans-tetra-dec-2-enoyl-ACP + Water in the cytoplasm. 13-methyl-3-hydroxy-tetra-decanoyl-ACP hydro-lyase (EC 4.2.1.59), no gene assigned. MetaNetX MNXR27676.
- 13-methyl-trans-tetra-dec-2-enoyl-ACP + proton + Nicotinamide adenine dinucleotide phosphate - reduced → 13-methyl-tetra-decanoyl-ACP + Nicotinamide adenine dinucleotide phosphate in the cytoplasm. 13mtmrs2eACP[c][e]:nad[c]P+ oxidoreductase (A-specific) (EC 1.3.1.10), encoded by UUG_RS04510. MetaNetX MNXR27677.
- 13-methyl-tetra-decanoyl-ACP + proton + Malonyl-[acyl-carrier protein] → 15-methyl-3-oxo-hexa-decanoyl-ACP + acyl carrier protein + Carbon dioxide in the cytoplasm. 13-methyl-tetra-decanoyl-ACPmalonyl-[acyl-carrier-protein] C-acyltransferase (decarboxylating) (EC 2.3.1.41), encoded by (UUG_RS26215 or UUG_RS10870 or UUG_RS10110 or UUG_RS10880) and (UUG_RS11480 or UUG_RS06300). MetaNetX MNXR47566.
- 15-methyl-3-oxo-hexa-decanoyl-ACP + proton + Nicotinamide adenine dinucleotide phosphate - reduced ⇌ 15-methyl-3-hydroxy-hexa-decanoyl-ACP + Nicotinamide adenine dinucleotide phosphate in the cytoplasm. 15-methyl-3-oxo-hexa-decanoyl-ACPNADP+ oxidoreductase (EC 1.1.1.100), encoded by UUG_RS22585 or UUG_RS10890 or UUG_RS05570 or UUG_RS25410 or UUG_RS07715 or UUG_RS16160 or UUG_RS01795 or UUG_RS00275 or UUG_RS04960 or UUG_RS06820 or UUG_RS08505 or UUG_RS07230 or UUG_RS26575 or UUG_RS21275 or UUG_RS05565. MetaNetX MNXR27679.
- 15-methyl-3-hydroxy-hexa-decanoyl-ACP → 15-methyl-trans-hexa-dec-2-enoyl-ACP + Water in the cytoplasm. 15-methyl-3-hydroxy-hexa-decanoyl-ACP hydro-lyase (EC 4.2.1.59), no gene assigned. MetaNetX MNXR27680.
- 15-methyl-trans-hexa-dec-2-enoyl-ACP + proton + Nicotinamide adenine dinucleotide phosphate - reduced → 15-methyl-hexa-decanoyl-ACP + Nicotinamide adenine dinucleotide phosphate in the cytoplasm. 15mtpalm2eACP[c][e]:nad[c]P+ oxidoreductase (A-specific) (EC 1.3.1.10), encoded by UUG_RS04510. MetaNetX MNXR27681.
- 15-methyl-trans-hexa-dec-2-enoyl-ACP + proton + Nicotinamide adenine dinucleotide - reduced → 15-methyl-hexa-decanoyl-ACP + Nicotinamide adenine dinucleotide in the cytoplasm. 15-methyl-trans-hexa-dec-2-enoyl-ACPNAD+ oxidoreductase (A-specific) (EC 1.3.1.9), encoded by UUG_RS16155. MetaNetX MNXR27718.
- 13-methyl-trans-tetra-dec-2-enoyl-ACP + proton + Nicotinamide adenine dinucleotide - reduced → 13-methyl-tetra-decanoyl-ACP + Nicotinamide adenine dinucleotide in the cytoplasm. 13-methyl-trans-tetra-dec-2-enoyl-ACPNAD+ oxidoreductase (A-specific) (EC 1.3.1.9), encoded by UUG_RS16155. MetaNetX MNXR27717.
- 11-methyl-trans-dodec-2-enoyl-ACP + proton + Nicotinamide adenine dinucleotide - reduced → 11-methyl-dodecanoyl-ACP + Nicotinamide adenine dinucleotide in the cytoplasm. 11-methyl-trans-dodec-2-enoyl-ACPNAD+ oxidoreductase (A-specific) (EC 1.3.1.9), encoded by UUG_RS16155. MetaNetX MNXR27716.
- 9-methyl-trans-dec-2-enoyl-ACP + proton + Nicotinamide adenine dinucleotide - reduced → 9-methyl-decanoyl-ACP + Nicotinamide adenine dinucleotide in the cytoplasm. 9-methyl-trans-dec-2-enoyl-ACPNAD+ oxidoreductase (A-specific) (EC 1.3.1.9), encoded by UUG_RS16155. MetaNetX MNXR27715.
- 7-methyl-trans-oct-2-enoyl-ACP + proton + Nicotinamide adenine dinucleotide - reduced → 7-methyl-octanoyl-ACP + Nicotinamide adenine dinucleotide in the cytoplasm. 7-methyl-trans-oct-2-enoyl-ACPNAD+ oxidoreductase (A-specific) (EC 1.3.1.9), encoded by UUG_RS16155. MetaNetX MNXR27714.
- 5-methyl-trans-hex-2-enoyl-ACP + proton + Nicotinamide adenine dinucleotide - reduced → 5-methyl-hexanoyl-ACP + Nicotinamide adenine dinucleotide in the cytoplasm. 5-methyl-trans-hex-2-enoyl-ACPNAD+ oxidoreductase (A-specific) (EC 1.3.1.9), encoded by UUG_RS16155. MetaNetX MNXR27713.
- 2-methylbutanoyl-ACP,2-methylbutyryl-ACP + proton + Malonyl-[acyl-carrier protein] → 4-methyl-3-oxo-hexanoyl-ACP + acyl carrier protein + Carbon dioxide in the cytoplasm. 4-methyl-3-oxo-hexanoyl-ACPmalonyl-[acyl-carrier-protein] C-acyltransferase (decarboxylating) (EC 2.3.1.41), encoded by (UUG_RS10880 or UUG_RS10110 or UUG_RS10870 or UUG_RS26215) and (UUG_RS11480 or UUG_RS06300). MetaNetX MNXR47554.
- 4-methyl-3-oxo-hexanoyl-ACP + proton + Nicotinamide adenine dinucleotide phosphate - reduced ⇌ 4-methyl-3-hydroxy-hexanoyl-ACP + Nicotinamide adenine dinucleotide phosphate in the cytoplasm. 4-methyl-3-oxo-hexanoyl-ACPNADP+ oxidoreductase (EC 1.1.1.100), encoded by UUG_RS06820 or UUG_RS04960 or UUG_RS00275 or UUG_RS26575 or UUG_RS07230 or UUG_RS08505 or UUG_RS05565 or UUG_RS21275 or UUG_RS22585 or UUG_RS10890 or UUG_RS07715 or UUG_RS25410 or UUG_RS05570 or UUG_RS16160 or UUG_RS01795. MetaNetX MNXR27634.
- 4-methyl-3-hydroxy-hexanoyl-ACP → 4-methyl-trans-hex-2-enoyl-ACP + Water in the cytoplasm. 4-methyl-3-hydroxy-hexanoyl-ACP hydro-lyase (EC 4.2.1.59), no gene assigned. MetaNetX MNXR27635.
- 4-methyl-trans-hex-2-enoyl-ACP + proton + Nicotinamide adenine dinucleotide phosphate - reduced → 4-methyl-hexanoyl-ACP + Nicotinamide adenine dinucleotide phosphate in the cytoplasm. 4mthex2eACP[c][e]:nad[c]P+ oxidoreductase (A-specific) (EC 1.3.1.10), encoded by UUG_RS04510. MetaNetX MNXR27636.
- 4-methyl-hexanoyl-ACP + proton + Malonyl-[acyl-carrier protein] → 6-methyl-3-oxo-octanoyl-ACP + acyl carrier protein + Carbon dioxide in the cytoplasm. 4-methyl-hexanoyl-ACPmalonyl-[acyl-carrier-protein] C-acyltransferase (decarboxylating) (EC 2.3.1.41), encoded by (UUG_RS26215 or UUG_RS10870 or UUG_RS10110 or UUG_RS10880) and (UUG_RS06300 or UUG_RS11480). MetaNetX MNXR47555.
- 6-methyl-3-oxo-octanoyl-ACP + proton + Nicotinamide adenine dinucleotide phosphate - reduced ⇌ 6-methyl-3-hydroxy-octanoyl-ACP + Nicotinamide adenine dinucleotide phosphate in the cytoplasm. 6-methyl-3-oxo-octanoyl-ACPNADP+ oxidoreductase (EC 1.1.1.100), encoded by UUG_RS08505 or UUG_RS07230 or UUG_RS26575 or UUG_RS21275 or UUG_RS05565 or UUG_RS04960 or UUG_RS00275 or UUG_RS06820 or UUG_RS05570 or UUG_RS25410 or UUG_RS07715 or UUG_RS01795 or UUG_RS16160 or UUG_RS22585 or UUG_RS10890. MetaNetX MNXR27638.
- 6-methyl-3-hydroxy-octanoyl-ACP → 6-methyl-trans-oct-2-enoyl-ACP + Water in the cytoplasm. 6-methyl-3-hydroxy-octanoyl-ACP hydro-lyase (EC 4.2.1.59), no gene assigned. MetaNetX MNXR27639.
- 6-methyl-trans-oct-2-enoyl-ACP + proton + Nicotinamide adenine dinucleotide phosphate - reduced → 6-methyl-octanoyl-ACP + Nicotinamide adenine dinucleotide phosphate in the cytoplasm. 6mtoct2eACP[c][e]:nad[c]P+ oxidoreductase (A-specific) (EC 1.3.1.10), encoded by UUG_RS04510. MetaNetX MNXR27640.
- 6-methyl-octanoyl-ACP + proton + Malonyl-[acyl-carrier protein] → 8-methyl-3-oxo-decanoyl-ACP + acyl carrier protein + Carbon dioxide in the cytoplasm. 6-methyl-octanoyl-ACPmalonyl-[acyl-carrier-protein] C-acyltransferase (decarboxylating) (EC 2.3.1.41), encoded by (UUG_RS06300 or UUG_RS11480) and (UUG_RS26215 or UUG_RS10870 or UUG_RS10880 or UUG_RS10110). MetaNetX MNXR47556.
- 8-methyl-3-oxo-decanoyl-ACP + proton + Nicotinamide adenine dinucleotide phosphate - reduced ⇌ 8-methyl-3-hydroxy-decanoyl-ACP + Nicotinamide adenine dinucleotide phosphate in the cytoplasm. 8-methyl-3-oxo-decanoyl-ACPNADP+ oxidoreductase (EC 1.1.1.100), encoded by UUG_RS00275 or UUG_RS04960 or UUG_RS06820 or UUG_RS08505 or UUG_RS07230 or UUG_RS26575 or UUG_RS21275 or UUG_RS05565 or UUG_RS22585 or UUG_RS10890 or UUG_RS05570 or UUG_RS25410 or UUG_RS07715 or UUG_RS01795 or UUG_RS16160. MetaNetX MNXR27642.
- 8-methyl-3-hydroxy-decanoyl-ACP → 8-methyl-trans-dec-2-enoyl-ACP + Water in the cytoplasm. 8-methyl-3-hydroxy-decanoyl-ACP hydro-lyase (EC 4.2.1.59), no gene assigned. MetaNetX MNXR27643.
- 8-methyl-trans-dec-2-enoyl-ACP + proton + Nicotinamide adenine dinucleotide phosphate - reduced → 8-methyl-decanoyl-ACP + Nicotinamide adenine dinucleotide phosphate in the cytoplasm. 8mtdec2eACP[c][e]:nad[c]P+ oxidoreductase (A-specific) (EC 1.3.1.10), encoded by UUG_RS04510. MetaNetX MNXR27644.
- 8-methyl-decanoyl-ACP + proton + Malonyl-[acyl-carrier protein] → 10-methyl-3-oxo-dodecanoyl-ACP + acyl carrier protein + Carbon dioxide in the cytoplasm. 8-methyl-decanoyl-ACPmalonyl-[acyl-carrier-protein] C-acyltransferase (decarboxylating) (EC 2.3.1.41), encoded by (UUG_RS10880 or UUG_RS10110 or UUG_RS10870 or UUG_RS26215) and (UUG_RS11480 or UUG_RS06300). MetaNetX MNXR47557.
- 10-methyl-3-oxo-dodecanoyl-ACP + proton + Nicotinamide adenine dinucleotide phosphate - reduced ⇌ 10-methyl-3-hydroxy-dodecanoyl-ACP + Nicotinamide adenine dinucleotide phosphate in the cytoplasm. 10-methyl-3-oxo-dodecanoyl-ACPNADP+ oxidoreductase (EC 1.1.1.100), encoded by UUG_RS06820 or UUG_RS04960 or UUG_RS00275 or UUG_RS26575 or UUG_RS08505 or UUG_RS07230 or UUG_RS05565 or UUG_RS21275 or UUG_RS22585 or UUG_RS10890 or UUG_RS07715 or UUG_RS25410 or UUG_RS05570 or UUG_RS01795 or UUG_RS16160. MetaNetX MNXR27646.
- 10-methyl-3-hydroxy-dodecanoyl-ACP → 10-methyl-trans-dodec-2-enoyl-ACP + Water in the cytoplasm. 10-methyl-3-hydroxy-dodecanoyl-ACP hydro-lyase (EC 4.2.1.59), no gene assigned. MetaNetX MNXR27647.
- 10-methyl-trans-dodec-2-enoyl-ACP + proton + Nicotinamide adenine dinucleotide phosphate - reduced → 10-methyl-dodecanoyl-ACP + Nicotinamide adenine dinucleotide phosphate in the cytoplasm. 10mtddec2eACP[c][e]:nad[c]P+ oxidoreductase (A-specific) (EC 1.3.1.10), encoded by UUG_RS04510. MetaNetX MNXR27648.
- 10-methyl-dodecanoyl-ACP + proton + Malonyl-[acyl-carrier protein] → 12-methyl-3-oxo-tetra-decanoyl-ACP + acyl carrier protein + Carbon dioxide in the cytoplasm. 10-methyl-dodecanoyl-ACPmalonyl-[acyl-carrier-protein] C-acyltransferase (decarboxylating) (EC 2.3.1.41), encoded by (UUG_RS11480 or UUG_RS06300) and (UUG_RS10870 or UUG_RS10880 or UUG_RS10110 or UUG_RS26215). MetaNetX MNXR47558.
- 12-methyl-3-oxo-tetra-decanoyl-ACP + proton + Nicotinamide adenine dinucleotide phosphate - reduced ⇌ 12-methyl-3-hydroxy-tetra-decanoyl-ACP + Nicotinamide adenine dinucleotide phosphate in the cytoplasm. 12-methyl-3-oxo-tetra-decanoyl-ACPNADP+ oxidoreductase (EC 1.1.1.100), encoded by UUG_RS26575 or UUG_RS07230 or UUG_RS08505 or UUG_RS05565 or UUG_RS21275 or UUG_RS06820 or UUG_RS04960 or UUG_RS00275 or UUG_RS25410 or UUG_RS07715 or UUG_RS05570 or UUG_RS01795 or UUG_RS16160 or UUG_RS22585 or UUG_RS10890. MetaNetX MNXR27650.
- 12-methyl-3-hydroxy-tetra-decanoyl-ACP → 12-methyl-trans-tetra-dec-2-enoyl-ACP + Water in the cytoplasm. 12-methyl-3-hydroxy-tetra-decanoyl-ACP hydro-lyase (EC 4.2.1.59), no gene assigned. MetaNetX MNXR27651.
- 12-methyl-trans-tetra-dec-2-enoyl-ACP + proton + Nicotinamide adenine dinucleotide phosphate - reduced → 12-methyl-tetra-decanoyl-ACP + Nicotinamide adenine dinucleotide phosphate in the cytoplasm. 12mtmrs2eACP[c][e]:nad[c]P+ oxidoreductase (A-specific) (EC 1.3.1.10), encoded by UUG_RS04510. MetaNetX MNXR27652.
- 12-methyl-tetra-decanoyl-ACP + proton + Malonyl-[acyl-carrier protein] → 14-methyl-3-oxo-hexa-decanoyl-ACP + acyl carrier protein + Carbon dioxide in the cytoplasm. 12-methyl-tetra-decanoyl-ACPmalonyl-[acyl-carrier-protein] C-acyltransferase (decarboxylating) (EC 2.3.1.41), encoded by (UUG_RS11480 or UUG_RS06300) and (UUG_RS10880 or UUG_RS10110 or UUG_RS10870 or UUG_RS26215). MetaNetX MNXR47559.
- 14-methyl-3-oxo-hexa-decanoyl-ACP + proton + Nicotinamide adenine dinucleotide phosphate - reduced ⇌ 14-methyl-3-hydroxy-hexa-decanoyl-ACP + Nicotinamide adenine dinucleotide phosphate in the cytoplasm. 14-methyl-3-oxo-hexa-decanoyl-ACPNADP+ oxidoreductase (EC 1.1.1.100), encoded by UUG_RS10890 or UUG_RS22585 or UUG_RS16160 or UUG_RS01795 or UUG_RS05570 or UUG_RS25410 or UUG_RS07715 or UUG_RS04960 or UUG_RS00275 or UUG_RS06820 or UUG_RS21275 or UUG_RS05565 or UUG_RS08505 or UUG_RS07230 or UUG_RS26575. MetaNetX MNXR27654.
- 14-methyl-3-hydroxy-hexa-decanoyl-ACP → 14-methyl-trans-hexa-dec-2-enoyl-ACP + Water in the cytoplasm. 14-methyl-3-hydroxy-hexa-decanoyl-ACP hydro-lyase (EC 4.2.1.59), no gene assigned. MetaNetX MNXR27655.
- 14-methyl-trans-hexa-dec-2-enoyl-ACP + proton + Nicotinamide adenine dinucleotide phosphate - reduced → 14-methyl-hexa-decanoyl-ACP + Nicotinamide adenine dinucleotide phosphate in the cytoplasm. 14mtpalm2eACP[c][e]:nad[c]P+ oxidoreductase (A-specific) (EC 1.3.1.10), encoded by UUG_RS04510. MetaNetX MNXR27656.
- 14-methyl-trans-hexa-dec-2-enoyl-ACP + proton + Nicotinamide adenine dinucleotide - reduced → 14-methyl-hexa-decanoyl-ACP + Nicotinamide adenine dinucleotide in the cytoplasm. 14-methyl-trans-hexa-dec-2-enoyl-ACPNAD+ oxidoreductase (A-specific) (EC 1.3.1.9), encoded by UUG_RS16155. MetaNetX MNXR27712.
- 12-methyl-trans-tetra-dec-2-enoyl-ACP + proton + Nicotinamide adenine dinucleotide - reduced → 12-methyl-tetra-decanoyl-ACP + Nicotinamide adenine dinucleotide in the cytoplasm. 12-methyl-trans-tetra-dec-2-enoyl-ACPNAD+ oxidoreductase (A-specific) (EC 1.3.1.9), encoded by UUG_RS16155. MetaNetX MNXR27711.
- 10-methyl-trans-dodec-2-enoyl-ACP + proton + Nicotinamide adenine dinucleotide - reduced → 10-methyl-dodecanoyl-ACP + Nicotinamide adenine dinucleotide in the cytoplasm. 10-methyl-trans-dodec-2-enoyl-ACPNAD+ oxidoreductase (A-specific) (EC 1.3.1.9), encoded by UUG_RS16155. MetaNetX MNXR27710.
- 8-methyl-trans-dec-2-enoyl-ACP + proton + Nicotinamide adenine dinucleotide - reduced → 8-methyl-decanoyl-ACP + Nicotinamide adenine dinucleotide in the cytoplasm. 8-methyl-trans-dec-2-enoyl-ACPNAD+ oxidoreductase (A-specific) (EC 1.3.1.9), encoded by UUG_RS16155. MetaNetX MNXR27709.
- 6-methyl-trans-oct-2-enoyl-ACP + proton + Nicotinamide adenine dinucleotide - reduced → 6-methyl-octanoyl-ACP + Nicotinamide adenine dinucleotide in the cytoplasm. 6-methyl-trans-oct-2-enoyl-ACPNAD+ oxidoreductase (A-specific) (EC 1.3.1.9), encoded by UUG_RS16155. MetaNetX MNXR27708.
- 4-methyl-trans-hex-2-enoyl-ACP + proton + Nicotinamide adenine dinucleotide - reduced → 4-methyl-hexanoyl-ACP + Nicotinamide adenine dinucleotide in the cytoplasm. 4-methyl-trans-hex-2-enoyl-ACPNAD+ oxidoreductase (A-specific) (EC 1.3.1.9), encoded by UUG_RS16155. MetaNetX MNXR27707.
- proton + Nicotinamide adenine dinucleotide - reduced + trans-Dec-2-enoyl-[acyl-carrier protein] → Decanoyl-ACP (n-C10:0ACP) + Nicotinamide adenine dinucleotide in the cytoplasm. enoyl-[acyl-carrier-protein] reductase (NADH) (n-C10:0) (EC 1.3.1.9), encoded by UUG_RS16155. MetaNetX MNXR68768.
- Decanoyl-ACP (n-C10:0ACP) + proton + Malonyl-[acyl-carrier protein] → 3-Oxododecanoyl-[acyl-carrier protein] + acyl carrier protein + Carbon dioxide in the cytoplasm. 3-oxoacyl-[acyl-carrier-protein] synthase (n-C12:0) (EC 2.3.1.41), encoded by (UUG_RS11480 or UUG_RS06300) and (UUG_RS26215 or UUG_RS10870 or UUG_RS10110 or UUG_RS10880). MetaNetX MNXR81381.
- 3-Oxododecanoyl-[acyl-carrier protein] + proton + Nicotinamide adenine dinucleotide phosphate - reduced ⇌ (R)-3-Hydroxydodecanoyl-[acyl-carrier protein] + Nicotinamide adenine dinucleotide phosphate in the cytoplasm. 3-oxoacyl-[acyl-carrier-protein] reductase (n-C12:0) (EC 1.1.1.100), encoded by UUG_RS16160 or UUG_RS01795 or UUG_RS05570 or UUG_RS25410 or UUG_RS07715 or UUG_RS10890 or UUG_RS22585 or UUG_RS21275 or UUG_RS05565 or UUG_RS08505 or UUG_RS07230 or UUG_RS26575 or UUG_RS00275 or UUG_RS04960 or UUG_RS06820. MetaNetX MNXR68184.
- proton + Nicotinamide adenine dinucleotide phosphate - reduced + trans-Dec-2-enoyl-[acyl-carrier protein] → Decanoyl-ACP (n-C10:0ACP) + Nicotinamide adenine dinucleotide phosphate in the cytoplasm. enoyl-[acyl-carrier-protein] reductase (NADPH) (n-C10:0) (EC 1.3.1.10), encoded by UUG_RS04510. MetaNetX MNXR68769.
- 10-methyl-trans-undec-2-enoyl-ACP + proton + Nicotinamide adenine dinucleotide phosphate - reduced → 10-methyl-undecanoyl-ACP + Nicotinamide adenine dinucleotide phosphate in the cytoplasm. 10mtundec2eACP[c][e]:nad[c]P+ oxidoreductase (A-specific) (EC 1.3.1.10), encoded by UUG_RS04510. MetaNetX MNXR27698.
- 10-methyl-undecanoyl-ACP + proton + Malonyl-[acyl-carrier protein] → 12-methyl-3-oxo-tridecanoyl-ACP + acyl carrier protein + Carbon dioxide in the cytoplasm. 10-methyl-undecanoyl-ACPmalonyl-[acyl-carrier-protein] C-acyltransferase (decarboxylating) (EC 2.3.1.41), encoded by (UUG_RS11480 or UUG_RS06300) and (UUG_RS26215 or UUG_RS10880 or UUG_RS10110 or UUG_RS10870). MetaNetX MNXR47572.
- 12-methyl-3-oxo-tridecanoyl-ACP + proton + Nicotinamide adenine dinucleotide phosphate - reduced ⇌ 12-methyl-3-hydroxy-tridecanoyl-ACP + Nicotinamide adenine dinucleotide phosphate in the cytoplasm. 12-methyl-3-oxo-tridecanoyl-ACPNADP+ oxidoreductase (EC 1.1.1.100), encoded by UUG_RS00275 or UUG_RS04960 or UUG_RS06820 or UUG_RS08505 or UUG_RS07230 or UUG_RS26575 or UUG_RS21275 or UUG_RS05565 or UUG_RS22585 or UUG_RS10890 or UUG_RS05570 or UUG_RS07715 or UUG_RS25410 or UUG_RS16160 or UUG_RS01795. MetaNetX MNXR27700.
- 10-methyl-trans-undec-2-enoyl-ACP + proton + Nicotinamide adenine dinucleotide - reduced → 10-methyl-undecanoyl-ACP + Nicotinamide adenine dinucleotide in the cytoplasm. 10-methyl-trans-undec-2-enoyl-ACPNAD+ oxidoreductase (A-specific) (EC 1.3.1.9), encoded by UUG_RS16155. MetaNetX MNXR27722.
- proton + Nicotinamide adenine dinucleotide - reduced + trans-Dodec-2-enoyl-[acyl-carrier protein] → Dodecanoyl-ACP (n-C12:0ACP) + Nicotinamide adenine dinucleotide in the cytoplasm. enoyl-[acyl-carrier-protein] reductase (NADH) (n-C12:0) (EC 1.3.1.9), encoded by UUG_RS16155. MetaNetX MNXR68770.
- Dodecanoyl-ACP (n-C12:0ACP) + proton + Malonyl-[acyl-carrier protein] → 3-Oxotetradecanoyl-[acyl-carrier protein] + acyl carrier protein + Carbon dioxide in the cytoplasm. 3-oxoacyl-[acyl-carrier-protein] synthase (n-C14:0) (EC 2.3.1.41), encoded by (UUG_RS06300 or UUG_RS11480) and (UUG_RS10880 or UUG_RS10110 or UUG_RS10870 or UUG_RS26215). MetaNetX MNXR81382.
- 3-Oxotetradecanoyl-[acyl-carrier protein] + proton + Nicotinamide adenine dinucleotide phosphate - reduced ⇌ (R)-3-Hydroxytetradecanoyl-[acyl-carrier protein] + Nicotinamide adenine dinucleotide phosphate in the cytoplasm. 3-oxoacyl-[acyl-carrier-protein] reductase (n-C14:0) (EC 1.1.1.100), encoded by UUG_RS04960 or UUG_RS00275 or UUG_RS06820 or UUG_RS08505 or UUG_RS07230 or UUG_RS26575 or UUG_RS21275 or UUG_RS05565 or UUG_RS22585 or UUG_RS10890 or UUG_RS05570 or UUG_RS25410 or UUG_RS07715 or UUG_RS01795 or UUG_RS16160. MetaNetX MNXR68185.
- proton + Nicotinamide adenine dinucleotide phosphate - reduced + trans-Dodec-2-enoyl-[acyl-carrier protein] → Dodecanoyl-ACP (n-C12:0ACP) + Nicotinamide adenine dinucleotide phosphate in the cytoplasm. enoyl-[acyl-carrier-protein] reductase (NADPH) (n-C12:0) (EC 1.3.1.10), encoded by UUG_RS04510. MetaNetX MNXR68771.
- 12-methyl-trans-tridec-2-enoyl-ACP + proton + Nicotinamide adenine dinucleotide phosphate - reduced → 12-methyl-tridecanoyl-ACP + Nicotinamide adenine dinucleotide phosphate in the cytoplasm. 12mttritec2eACP[c][e]:nad[c]P+ oxidoreductase (A-specific) (EC 1.3.1.10), encoded by UUG_RS04510. MetaNetX MNXR27702.
- 12-methyl-tridecanoyl-ACP + proton + Malonyl-[acyl-carrier protein] → 14-methyl-3-oxo-pentadecanoyl-ACP + acyl carrier protein + Carbon dioxide in the cytoplasm. 12-methyl-tridecanoyl-ACPmalonyl-[acyl-carrier-protein] C-acyltransferase (decarboxylating) (EC 2.3.1.41), encoded by (UUG_RS26215 or UUG_RS10870 or UUG_RS10110 or UUG_RS10880) and (UUG_RS06300 or UUG_RS11480). MetaNetX MNXR47573.
- 14-methyl-3-oxo-pentadecanoyl-ACP + proton + Nicotinamide adenine dinucleotide phosphate - reduced ⇌ 14-methyl-3-hydroxy-pentadecanoyl-ACP + Nicotinamide adenine dinucleotide phosphate in the cytoplasm. 14-methyl-3-oxo-pentadecanoyl-ACPNADP+ oxidoreductase (EC 1.1.1.100), encoded by UUG_RS10890 or UUG_RS22585 or UUG_RS16160 or UUG_RS01795 or UUG_RS25410 or UUG_RS07715 or UUG_RS05570 or UUG_RS06820 or UUG_RS04960 or UUG_RS00275 or UUG_RS05565 or UUG_RS21275 or UUG_RS26575 or UUG_RS08505 or UUG_RS07230. MetaNetX MNXR27704.
- 12-methyl-trans-tridec-2-enoyl-ACP + proton + Nicotinamide adenine dinucleotide - reduced → 12-methyl-tridecanoyl-ACP + Nicotinamide adenine dinucleotide in the cytoplasm. 12-methyl-trans-tridec-2-enoyl-ACPNAD+ oxidoreductase (A-specific) (EC 1.3.1.9), encoded by UUG_RS16155. MetaNetX MNXR27723.
- proton + Nicotinamide adenine dinucleotide - reduced + trans-Tetradec-2-enoyl-[acyl-carrier protein] → Myristoyl-ACP (n-C14:0ACP) + Nicotinamide adenine dinucleotide in the cytoplasm. enoyl-[acyl-carrier-protein] reductase (NADH) (n-C14:0) (EC 1.3.1.9), encoded by UUG_RS16155. MetaNetX MNXR68773.
- proton + Malonyl-[acyl-carrier protein] + Myristoyl-ACP (n-C14:0ACP) → 3-Oxohexadecanoyl-[acyl-carrier protein] + acyl carrier protein + Carbon dioxide in the cytoplasm. 3-oxoacyl-[acyl-carrier-protein] synthase (n-C16:0) (EC 2.3.1.41), encoded by (UUG_RS26215 or UUG_RS10870 or UUG_RS10110 or UUG_RS10880) and (UUG_RS06300 or UUG_RS11480). MetaNetX MNXR81383.
- 3-Oxohexadecanoyl-[acyl-carrier protein] + proton + Nicotinamide adenine dinucleotide phosphate - reduced ⇌ R-3-hydroxypalmitoyl-[acyl-carrier protein] + Nicotinamide adenine dinucleotide phosphate in the cytoplasm. 3-oxoacyl-[acyl-carrier-protein] reductase (n-C16:0) (EC 1.1.1.100), encoded by UUG_RS06820 or UUG_RS04960 or UUG_RS00275 or UUG_RS26575 or UUG_RS08505 or UUG_RS07230 or UUG_RS05565 or UUG_RS21275 or UUG_RS22585 or UUG_RS10890 or UUG_RS07715 or UUG_RS25410 or UUG_RS05570 or UUG_RS16160 or UUG_RS01795. MetaNetX MNXR68186.
- proton + Nicotinamide adenine dinucleotide phosphate - reduced + trans-Tetradec-2-enoyl-[acyl-carrier protein] → Myristoyl-ACP (n-C14:0ACP) + Nicotinamide adenine dinucleotide phosphate in the cytoplasm. enoyl-[acyl-carrier-protein] reductase (NADPH) (n-C14:0) (EC 1.3.1.10), encoded by UUG_RS04510. MetaNetX MNXR68774.
- 14-methyl-trans-pentadec-2-enoyl-ACP + proton + Nicotinamide adenine dinucleotide phosphate - reduced → 14-methyl-pentadecanoyl-ACP + Nicotinamide adenine dinucleotide phosphate in the cytoplasm. 14mtpentdec2eACP[c][e]:nad[c]P+ oxidoreductase (A-specific) (EC 1.3.1.10), encoded by UUG_RS04510. MetaNetX MNXR27706.
- 14-methyl-trans-pentadec-2-enoyl-ACP + proton + Nicotinamide adenine dinucleotide - reduced → 14-methyl-pentadecanoyl-ACP + Nicotinamide adenine dinucleotide in the cytoplasm. 14-methyl-trans-pentadec-2-enoyl-ACPNAD+ oxidoreductase (A-specific) (EC 1.3.1.9), encoded by UUG_RS16155. MetaNetX MNXR27724.

Subsystem: Fatty acid synthesis